Path2Models BMID000000142648: C5-Branched dibasic acid metabolism
Organism: Fibrobacter succinogenes (strain ATCC 19169 / S85)
4 reactions and 5 genes.
The model assigns no subsystems; reactions are grouped by the KEGG pathway of their KEGG reaction, so a group may be only a fragment of its pathway. Arrows are two-way because the pipeline did not curate directions.

- H2O + citraconate(2-) <=> D-erythro-3-methylmalate(2-) in the intracellular. R03898 (EC 4.2.1.35), encoded by FSU_0466 or FSU_0467. KEGG R03898.
- NADH(2-) + CO(2) + 2-oxobutanoate <=> D-erythro-3-methylmalate(2-) + NAD(+) in the intracellular. (2R,3S)-3-methylmalate:NAD+ oxidoreductase (EC 1.1.1.85, 1.1.1.n5), encoded by FSU_3213. KEGG R00994.
- H2O + citraconate(2-) <=> D-citramalate(2-) in the intracellular. (R)-2-Methylmalate hydro-lyase (EC 4.2.1.35), encoded by FSU_0466 or FSU_0467. KEGG R03896.
- H(+) + 2 pyruvate <=> CO(2) + 2-acetyllactate in the intracellular. pyruvate:pyruvate acetaldehydetransferase (decarboxylating) (EC 2.2.1.6, 4.1.3.18), encoded by FSU_3283 or FSU_3284. KEGG R00006, R00226.